ecModel (SysBioChalmers/EnzymeConstrained_humanModels): Fatty acid oxidation (part 2 of 4)
Organism: Homo sapiens
636 reactions and 70 genes.
The model file names no subsystems; reactions are grouped by the subsystem or pathway that their identifiers have in BiGG, VMH, KEGG or MetaCyc, so a group may be only a fragment of its pathway.

178. Isomerization (C16:3), Mitochondrial (No1) (FAOXC163GmNo1)
   3,7,10-Hexadecatrienoyl Coenzyme A [mitochondria] + 1.0175e-05 prot_P42126 [extracellular] -> 2,7,10-Hexadecatrienoyl Coenzyme A [mitochondria]
   Genes: ECI1

179. Fatty Acid Beta Oxidation (C16:3->C14:2), Mitochondrial (arm) (arm_FAOXC163GC142m)
   CoA + H2O + NAD+ + 2,7,10-Hexadecatrienoyl Coenzyme A -> pmet_FAOXC163GC142m  (mitochondria)
   Genes: HADHA or HADHB

180. Fatty Acid Beta Oxidation (C16:3->C16:4), Peroxisomal (No1) (FAOXC163C164xNo1)
   O2 [peroxisome] + 4,7,10-Hexadecatrienoyl Coenzyme A [peroxisome] + 12.8601 prot_Q15067 [extracellular] -> H2O2 [peroxisome] + 2,4,7,10-Hexadecatetraenoyl Coenzyme A [peroxisome]
   Genes: ACOX1

181. Fatty Acid Beta Oxidation (C16:4->C16:3), Peroxisomal (No1) (FAOXC164C163xNo1)
   H+ [peroxisome] + NADPH [peroxisome] + 2,4,7,10-Hexadecatetraenoyl Coenzyme A [peroxisome] + 2.92398e-05 prot_Q9NUI1 [extracellular] -> NADP+ [peroxisome] + 3,7,10-Hexadecatrienoyl Coenzyme A [peroxisome]
   Genes: DECR2

182. Isomerization (C16:3), Peroxisomal (arm) (arm_FAOXC163x)
   3,7,10-Hexadecatrienoyl Coenzyme A -> pmet_FAOXC163x  (peroxisome)
   Genes: EHHADH or ECI2

183. Fatty Acid Beta Oxidation (C16:4->C14:3), Peroxisomal (arm) (arm_FAOXC164C143x)
   CoA + H2O + NAD+ + 2,7,10,13-Hexadecatetraenoyl Coenzyme A -> pmet_FAOXC164C143x  (peroxisome)
   Genes: ACAA1 or EHHADH or HSD17B4

184. Fatty Acid Beta Oxidation (C16:4->C16:5), Mitochondrial (No1) (FAOXC164C165mNo1)
   FAD [mitochondria] + 4,7,10,13-Hexadecatetraenoyl Coenzyme A [mitochondria] + 6.82501e-06 prot_P49748 [extracellular] -> FADH2 [mitochondria] + 2,4,7,10,13-Hexadecapentaenoyl Coenzyme A [mitochondria]
   Genes: ACADVL

185. Fatty Acid Beta Oxidation (C16:5->C16:4), Mitochondrial (No1) (FAOXC165C164mNo1)
   H+ [mitochondria] + NADPH [mitochondria] + 2,4,7,10,13-Hexadecapentaenoyl Coenzyme A [mitochondria] + 2.92398e-05 prot_Q16698 [extracellular] -> NADP+ [mitochondria] + 3,7,10,13-Hexadecatetraenoyl Coenzyme A [mitochondria]
   Genes: DECR1

186. Isomerization (C16:4), Mitochondrial (No1) (FAOXC164mNo1)
   3,7,10,13-Hexadecatetraenoyl Coenzyme A [mitochondria] + 1.0175e-05 prot_P42126 [extracellular] -> 2,7,10,13-Hexadecatetraenoyl Coenzyme A [mitochondria]
   Genes: ECI1

187. Fatty Acid Beta Oxidation (C16:4->C14:3), Mitochondrial (arm) (arm_FAOXC164C143m)
   CoA + H2O + NAD+ + 2,7,10,13-Hexadecatetraenoyl Coenzyme A -> pmet_FAOXC164C143m  (mitochondria)
   Genes: HADHA or HADHB

188. Fatty Acid Beta Oxidation (C16:4->C16:5), Peroxisomal (No1) (FAOXC164C165xNo1)
   O2 [peroxisome] + 4,7,10,13-Hexadecatetraenoyl Coenzyme A [peroxisome] + 12.8601 prot_Q15067 [extracellular] -> H2O2 [peroxisome] + 2,4,7,10,13-Hexadecapentaenoyl Coenzyme A [peroxisome]
   Genes: ACOX1

189. Fatty Acid Beta Oxidation (C16:5->C16:4), Peroxisomal (No1) (FAOXC165C164xNo1)
   H+ [peroxisome] + NADPH [peroxisome] + 2,4,7,10,13-Hexadecapentaenoyl Coenzyme A [peroxisome] + 2.92398e-05 prot_Q9NUI1 [extracellular] -> NADP+ [peroxisome] + 3,7,10,13-Hexadecatetraenoyl Coenzyme A [peroxisome]
   Genes: DECR2

190. Isomerization (C16:4), Peroxisomal (arm) (arm_FAOXC164x)
   3,7,10,13-Hexadecatetraenoyl Coenzyme A -> pmet_FAOXC164x  (peroxisome)
   Genes: EHHADH or ECI2

191. Fatty Acid Beta Oxidation (C16->C14), Mitochondrial (arm) (arm_FAOXC16C14m)
   CoA + FAD + H2O + NAD+ + palmitoyl-CoA -> pmet_FAOXC16C14m  (mitochondria)
   Genes: ACADVL or HADHA or HADHB

192. Fatty Acid Beta Oxidation (C16->C14), Peroxisomal (arm) (arm_FAOXC16C14x)
   CoA + H2O + NAD+ + O2 + palmitoyl-CoA -> pmet_FAOXC16C14x  (peroxisome)
   Genes: ACAA1 or EHHADH or HSD17B4 or ACOX1

193. Fatty Acid Beta Oxidation (C16->C16Oh), Mitochondrial (arm) (arm_FAOXC16C16OHm)
   FAD + H2O + palmitoyl-CoA -> pmet_FAOXC16C16OHm  (mitochondria)
   Genes: ACADVL or HADHA

194. Fatty Acid Omega Oxidation (C16->W-Ohc16), Endoplasmatic Reticulum (arm) (arm_FAOXC16OHC16r)
   NADPH + O2 + palmitate -> pmet_FAOXC16OHC16r  (endoplasmic reticulum)
   Genes: CYP4F2 or CYP4F3

195. Fatty Acid Beta Oxidation (C17->C15), Mitochondrial (arm) (arm_FAOXC17C15m)
   CoA + FAD + H2O + heptadecanoyl-CoA + NAD+ -> pmet_FAOXC17C15m  (mitochondria)
   Genes: ACADVL or HADHA or HADHB

196. Fatty Acid Beta Xoidation (C18:1->C16:1), Peroxisomal (arm) (arm_FAOXC181C161x)
   CoA + H2O + NAD+ + O2 + 9-Octadecenoyl Coenzyme A -> pmet_FAOXC181C161x  (peroxisome)
   Genes: ACAA1 or EHHADH or HSD17B4 or ACOX1

197. Fatty Acid Beta Oxidation (C18:2->C16:2), Mitochondrial (arm) (arm_FAOXC182C162m)
   CoA + FAD + H2O + linoleoyl-CoA + NAD+ -> pmet_FAOXC182C162m  (mitochondria)
   Genes: ACADVL or HADHA or HADHB

198. Fatty Acid Beta Oxidation (C18:2->C18:2Oh), Mitochondrial (arm) (arm_FAOXC182C182OHm)
   FAD + H2O + linoleoyl-CoA -> pmet_FAOXC182C182OHm  (mitochondria)
   Genes: ACADVL or HADHA

199. Fatty Acid Beta Oxidation (C18:3->C16:3), Mitochondrial (arm) (arm_FAOXC183C163Gm)
   CoA + FAD + gamma-linolenoyl-CoA + H2O + NAD+ -> pmet_FAOXC183C163Gm  (mitochondria)
   Genes: ACADVL or HADHA or HADHB

200. Fatty Acid Beta Oxidation (C18:4->C16:3), Peroxisomal (arm) (arm_FAOXC184C163x)
   CoA + H2O + NAD+ + 2,6,9,12-Octadecatetraenoyl Coenzyme A -> pmet_FAOXC184C163x  (peroxisome)
   Genes: ACAA1 or EHHADH or HSD17B4

201. Fatty Acid Beta Oxidation (C18:4->C16:4), Peroxisomal (arm) (arm_FAOXC184C164x)
   CoA + H2O + NAD+ + O2 + (6Z,9Z,12Z,15Z)-octadecatetraenoyl-CoA -> pmet_FAOXC184C164x  (peroxisome)
   Genes: ACAA1 or EHHADH or HSD17B4 or ACOX1

202. Isomerization of (C18:4), Mitochondrial (No1) (FAOXC184mNo1)
   3,6,9,12-Octadecatetraenoyl Coenzyme A [mitochondria] + 1.0175e-05 prot_P42126 [extracellular] -> 2,6,9,12-Octadecatetraenoyl Coenzyme A [mitochondria]
   Genes: ECI1

203. Fatty Acid Beta Oxidation (C18:4->C16:3), Mitochondrial (arm) (arm_FAOXC184C163m)
   CoA + H2O + NAD+ + 2,6,9,12-Octadecatetraenoyl Coenzyme A -> pmet_FAOXC184C163m  (mitochondria)
   Genes: HADHA or HADHB

204. Isomerization (C18:4), Peroxisomal (arm) (arm_FAOXC184x)
   3,6,9,12-Octadecatetraenoyl Coenzyme A -> pmet_FAOXC184x  (peroxisome)
   Genes: EHHADH or ECI2

205. Isomerization (C18:5), Mitochondrial (No1) (FAOXC185mNo1)
   3,6,9,12,15-Octadecapentenoyl Coenzyme A [mitochondria] + 1.0175e-05 prot_P42126 [extracellular] -> 2,6,9,12,15-Octadecapentenoyl Coenzyme A [mitochondria]
   Genes: ECI1

206. Fatty Acid Beta Oxidation (C18:5->C16:4), Mitochondrial (arm) (arm_FAOXC185C164m)
   CoA + H2O + NAD+ + 2,6,9,12,15-Octadecapentenoyl Coenzyme A -> pmet_FAOXC185C164m  (mitochondria)
   Genes: ACADVL or HADHA or HADHB

207. Fatty Acid Beta Oxidation (C18->C18Oh), Mitochondrial (arm) (arm_FAOXC18C18OHm)
   FAD + H2O + stearoyl-CoA -> pmet_FAOXC18C18OHm  (mitochondria)
   Genes: ACADVL or HADHA

208. Fatty Acid Beta Xoidation (C20:1->C18:1), Peroxisomal (arm) (arm_FAOXC201C181x)
   CoA + H2O + NAD+ + O2 + 11-Eicosenoyl Coenzyme A -> pmet_FAOXC201C181x  (peroxisome)
   Genes: ACAA1 or EHHADH or HSD17B4 or ACOX1

209. Fatty Acid Beta Oxidation (C20:4->C18:4), Mitochondrial (arm) (arm_FAOXC204C184m)
   CoA + FAD + H2O + NAD+ + 5,8,11,14-Eicosatetraenoyl Coenzyme A -> pmet_FAOXC204C184m  (mitochondria)
   Genes: ACADVL or HADHA or HADHB

210. Fatty Acid Beta Oxidation (C20:4->C20:5), Peroxisomal (No1) (FAOXC204C205xNo1)
   O2 [peroxisome] + 5,8,11,14-Eicosatetraenoyl Coenzyme A [peroxisome] + 12.8601 prot_Q15067 [extracellular] -> H2O2 [peroxisome] + 2,5,8,11,14-Eicosapentaenoyl Coenzyme A [peroxisome]
   Genes: ACOX1

211. Fatty Acid Beta Oxidation (C20:5->C18:4), Peroxisomal (arm) (arm_FAOXC205C184x)
   CoA + H2O + NAD+ + 2,5,8,11,14-Eicosapentaenoyl Coenzyme A -> pmet_FAOXC205C184x  (peroxisome)
   Genes: ACAA1 or EHHADH or HSD17B4

212. Fatty Acid Beta Oxidation (C20:5->C18:5), Mitochondrial (arm) (arm_FAOXC205C185m)
   CoA + FAD + H2O + NAD+ + 5,8,11,14,17-Eicosapentenoyl Coenzyme A -> pmet_FAOXC205C185m  (mitochondria)
   Genes: ACADVL or HADHA or HADHB

213. Fatty Acid Beta Oxidation (C22:1->C20:1), Peroxisomal (arm) (arm_FAOXC221C201x)
   CoA + H2O + NAD+ + O2 + 13-Docosenoyl Coenzyme A -> pmet_FAOXC221C201x  (peroxisome)
   Genes: ACAA1 or EHHADH or HSD17B4 or ACOX1

214. Fatty Acid Beta Oxidation (C22:5->C20:4), Peroxisomal (arm) (arm_FAOXC225C204x)
   CoA + H2O + NAD+ + 2,7,10,13,16-Docosapentenoyl Coenzyme A -> pmet_FAOXC225C204x  (peroxisome)
   Genes: ACAA1 or EHHADH or HSD17B4

215. Fatty Acid Beta Oxidation (C22:5->C22:6), Mitochondrial (No1) (FAOXC225C226mNo1)
   (4Z,7Z,10Z,13Z,16Z)-docosapentaenoyl-CoA [mitochondria] + FAD [mitochondria] + 6.82501e-06 prot_P49748 [extracellular] -> FADH2 [mitochondria] + 2,4,7,10,13,16-Docosahexenoyl Coenzyme A [mitochondria]
   Genes: ACADVL

216. Fatty Acid Beta Oxidation (C22:6->C22:5), Mitochondrial (No1) (FAOXC226C225mNo1)
   H+ [mitochondria] + NADPH [mitochondria] + 2,4,7,10,13,16-Docosahexenoyl Coenzyme A [mitochondria] + 2.92398e-05 prot_Q16698 [extracellular] -> NADP+ [mitochondria] + 3,7,10,13,16-Docosapentenoyl Coenzyme A [mitochondria]
   Genes: DECR1

217. Isomerization (C22:5), Mitochondrial (No1) (FAOXC225mNo1)
   3,7,10,13,16-Docosapentenoyl Coenzyme A [mitochondria] + 1.0175e-05 prot_P42126 [extracellular] -> 2,7,10,13,16-Docosapentenoyl Coenzyme A [mitochondria]
   Genes: ECI1

218. Fatty Acid Beta Oxidation (C22:5->C20:4), Mitochondrial (arm) (arm_FAOXC225C204m)
   CoA + H2O + NAD+ + 2,7,10,13,16-Docosapentenoyl Coenzyme A -> pmet_FAOXC225C204m  (mitochondria)
   Genes: HADHA or HADHB

219. Fatty Acid Beta Oxidation (C22:5->C22:6), Peroxisomal (No1) (FAOXC225C226xNo1)
   (4Z,7Z,10Z,13Z,16Z)-docosapentaenoyl-CoA [peroxisome] + O2 [peroxisome] + 12.8601 prot_Q15067 [extracellular] -> H2O2 [peroxisome] + 2,4,7,10,13,16-Docosahexenoyl Coenzyme A [peroxisome]
   Genes: ACOX1

220. Fatty Acid Beta Oxidation (C22:6->C22:5), Peroxisomal (No1) (FAOXC226C225xNo1)
   H+ [peroxisome] + NADPH [peroxisome] + 2,4,7,10,13,16-Docosahexenoyl Coenzyme A [peroxisome] + 2.92398e-05 prot_Q9NUI1 [extracellular] -> NADP+ [peroxisome] + 3,7,10,13,16-Docosapentenoyl Coenzyme A [peroxisome]
   Genes: DECR2

221. Isomerization (C22:5), Peroxisomal (arm) (arm_FAOXC225x)
   3,7,10,13,16-Docosapentenoyl Coenzyme A -> pmet_FAOXC225x  (peroxisome)
   Genes: EHHADH or ECI2

222. Fatty Acid Beta Oxidation (C22:6->C22:7), Mitochondrial (No1) (FAOXC226C227mNo1)
   (4Z,7Z,10Z,13Z,16Z,19Z)-docosahexaenoyl-CoA [mitochondria] + FAD [mitochondria] + 6.82501e-06 prot_P49748 [extracellular] -> FADH2 [mitochondria] + 2,4,7,10,13,16,19-Docosaheptenoyl Coenzyme A [mitochondria]
   Genes: ACADVL

223. Fatty Acid Beta Oxidation (C22:7->C22:6), Mitochondrial (No1) (FAOXC227C226mNo1)
   H+ [mitochondria] + NADPH [mitochondria] + 2,4,7,10,13,16,19-Docosaheptenoyl Coenzyme A [mitochondria] + 2.92398e-05 prot_Q16698 [extracellular] -> NADP+ [mitochondria] + 3,7,10,13,16,19-Docosahexenoyl Coenzyme A [mitochondria]
   Genes: DECR1

224. Isomerization (C22:6), Mitochondrial (No1) (FAOXC226mNo1)
   3,7,10,13,16,19-Docosahexenoyl Coenzyme A [mitochondria] + 1.0175e-05 prot_P42126 [extracellular] -> 2,7,10,13,16,19-Docosahexenoyl Coenzyme A [mitochondria]
   Genes: ECI1

225. Fatty Acid Beta Oxidation (C22:6->C20:5), Mitochondrial (arm) (arm_FAOXC226C205m)
   CoA + H2O + NAD+ + 2,7,10,13,16,19-Docosahexenoyl Coenzyme A -> pmet_FAOXC226C205m  (mitochondria)
   Genes: ACADVL or HADHA or HADHB

226. Fatty Acid Beta Oxidation (C22->C20), Peroxisomal (arm) (arm_FAOXC22C20x)
   CoA + docosanoyl-CoA + H2O + NAD+ + O2 -> pmet_FAOXC22C20x  (peroxisome)
   Genes: ACAA1 or EHHADH or HSD17B4 or ACOX1

227. Fatty Acid Omega Oxidation by Hydroxylases (C22->C22Dc), Endoplasmatic Reticulum (arm) (arm_FAOXC22C22DCHYr)
   behenic acid + 2 H+ + 3 NADPH + 3 O2 -> pmet_FAOXC22C22DCHYr  (endoplasmic reticulum)
   Genes: CYP4F2 or CYP4F3

228. Fatty Acid Omega Oxidation (C22->W-Ohc22), Endoplasmatic Reticulum (arm) (arm_FAOXC22OHC22r)
   behenic acid + NADPH + O2 -> pmet_FAOXC22OHC22r  (endoplasmic reticulum)
   Genes: CYP4F2 or CYP4F3

229. Fatty Acid Beta Oxidation (C24:1->C22:1), Peroxisomal (arm) (arm_FAOXC241C221x)
   (15Z)-tetracosenoyl-CoA + CoA + H2O + NAD+ + O2 -> pmet_FAOXC241C221x  (peroxisome)
   Genes: ACAA1 or EHHADH or HSD17B4 or ACOX1

230. Fatty Acid Beta Oxidation (C24->C22), Peroxisomal (arm) (arm_FAOXC24C22x)
   CoA + H2O + NAD+ + O2 + tetracosanoyl-CoA -> pmet_FAOXC24C22x  (peroxisome)
   Genes: ACAA1 or EHHADH or HSD17B4 or ACOX1

231. Malonylcoa->Malonylcarnitine (arm) (arm_FAOXC3DC)
   L-carnitine + malonyl-CoA -> pmet_FAOXC3DC  (cytosol)
   Genes: CPT1A or CPT1C or CPT1B

232. Succ->C4Dcc (arm) (arm_FAOXC4C4DCc)
   L-carnitine + succinyl-CoA -> pmet_FAOXC4C4DCc  (cytosol)
   Genes: CPT1A or CPT1C or CPT1B

233. Fatty Acid Beta Oxidation (C5->C3), Mitochondrial (arm) (arm_FAOXC5C3x)
   CoA + FAD + H2O + NAD+ + Pentanoyl Coenzyme A -> pmet_FAOXC5C3x  (mitochondria)
   Genes: ACADS or ECHS1 or HADH or ACAA2

234. Fatty Acid Beta Oxidation (C6:1->C4:0), Peroxisomal (arm) (arm_FAOXC61C4x)
   (2E)-hexenoyl-CoA + CoA + H2O + NAD+ -> pmet_FAOXC61C4x  (peroxisome)
   Genes: ACAA1 or EHHADH or HSD17B4

235. Isomerization (C6:1), Mitochondrial (No1) (FAOXC61mNo1)
   3-Hexenoyl Coenzyme A [mitochondria] + 1.0175e-05 prot_P42126 [extracellular] -> (2E)-hexenoyl-CoA [mitochondria]
   Genes: ECI1

236. Trans-Hex-2-Enoyl Coenzyme A Reductase (arm) (arm_r0791)
   (2E)-hexenoyl-CoA + H+ + NADPH -> pmet_r0791  (mitochondria)
   Genes: PECR or MECR

237. Fatty Acid Beta Oxidation (C6:1->C4:0), Mitochondrial (arm) (arm_FAOXC61C4m)
   (2E)-hexenoyl-CoA + CoA + H2O + NAD+ -> pmet_FAOXC61C4m  (mitochondria)
   Genes: ECHS1 or HADH or ACAA2

238. Isomerization (C6:1), Peroxisomal (arm) (arm_FAOXC61x)
   3-Hexenoyl Coenzyme A -> pmet_FAOXC61x  (peroxisome)
   Genes: EHHADH or ECI2

239. Fatty Acid Beta Oxidation (C6->C4), Mitochondrial (arm) (arm_FAOXC6C4m)
   CoA + FAD + H2O + hexanoyl-CoA + NAD+ -> pmet_FAOXC6C4m  (mitochondria)
   Genes: ACADM or ECHS1 or HADH or ACAA2

240. Fatty Acid Beta Oxidation (C6->C4), Peroxisomal (arm) (arm_FAOXC6C4x)
   CoA + H2O + hexanoyl-CoA + NAD+ + O2 -> pmet_FAOXC6C4x  (peroxisome)
   Genes: ACAA1 or EHHADH or HSD17B4 or ACOX1

241. Fatty Acid Beta Oxidation (C7->C5), Mitochondrial (arm) (arm_FAOXC7C5m)
   CoA + FAD + H2O + NAD+ + Heptanoyl Coenzyme A -> pmet_FAOXC7C5m  (mitochondria)
   Genes: ACADM or ECHS1 or HADH or ACAA2

242. Fatty Acid Beta Oxidation (C8:1->C6:1), Mitochondrial (arm) (arm_FAOXC81C61m)
   CoA + FAD + H2O + NAD+ + 5-Octenoyl Coenzyme A -> pmet_FAOXC81C61m  (mitochondria)
   Genes: ACADM or ECHS1 or HADH or ACAA2

243. Fatty Acid Beta Oxidation (C8:1->C6:1), Peroxisomal (arm) (arm_FAOXC81C61x)
   CoA + H2O + NAD+ + O2 + 5-Octenoyl Coenzyme A -> pmet_FAOXC81C61x  (peroxisome)
   Genes: ACAA1 or EHHADH or HSD17B4 or ACOX1

244. Fatty Acid Beta Oxidation (C8->C6), Mitochondrial (arm) (arm_FAOXC8C6m)
   CoA + FAD + H2O + NAD+ + octanoyl-CoA -> pmet_FAOXC8C6m  (mitochondria)
   Genes: ACADM or ECHS1 or HADH or ACAA2

245. Fatty Acid Beta Oxidation (C8->C6), Peroxisomal (arm) (arm_FAOXC8C6x)
   CoA + H2O + NAD+ + O2 + octanoyl-CoA -> pmet_FAOXC8C6x  (peroxisome)
   Genes: ACAA1 or EHHADH or HSD17B4 or ACOX1

246. Fatty Acid Beta Oxidation (C9->C7), Mitochondrial (arm) (arm_FAOXC9C7m)
   CoA + FAD + H2O + NAD+ + Nonanoyl Coenzyme A -> pmet_FAOXC9C7m  (mitochondria)
   Genes: ACADM or ECHS1 or HADH or ACAA2

247. Fatty Acid Omega Oxidation (W-Ohc16->C16Dc) (arm) (arm_FAOXOHC16C16DCc)
   16-hydroxyhexadecanoic acid + H2O + 2 NAD+ -> pmet_FAOXOHC16C16DCc  (cytosol)
   Genes: ALDH3A2 or ADH5

248. Fatty Acid Beta Oxidation Trans (C10:1->C10:2), Mitochondrial (No1) (FAOXTC101TC102mNo1)
   FAD [mitochondria] + Trans4Decenoyl Coenzyme A [mitochondria] + 1.44676e-05 prot_P11310 [extracellular] -> FADH2 [mitochondria] + Cis2Trans4Decadienoyl Coenzyme A [mitochondria]
   Genes: ACADM

249. Fatty Acid Beta Oxidation Trans (C10:2->C10:1), Mitochondrial (No1) (FAOXTC102C101mNo1)
   H+ [mitochondria] + NADPH [mitochondria] + Cis2Trans4Decadienoyl Coenzyme A [mitochondria] + 2.92398e-05 prot_Q16698 [extracellular] -> NADP+ [mitochondria] + trans-3-decenoyl-CoA [mitochondria]
   Genes: DECR1

250. Isomerization Trans (C12:2), Mitochondrial (No1) (FAOXTC122mNo1)
   Trans3,6Dodecadienoyl Coenzyme A [mitochondria] + 1.0175e-05 prot_P42126 [extracellular] -> Trans2,6Dodecadienoyl Coenzyme A [mitochondria]
   Genes: ECI1

251. Fatty Acid Beta Oxidation Trans (C12:2->C10:1), Mitochondrial (arm) (arm_FAOXTC122TC101m)
   CoA + H2O + NAD+ + Trans2,6Dodecadienoyl Coenzyme A -> pmet_FAOXTC122TC101m  (mitochondria)
   Genes: ECHS1 or HADH or ACAA2

252. Fatty Acid Beta Oxidation Trans (C14:2->C12:2), Mitochondrial (arm) (arm_FAOXTC142TC122m)
   CoA + FAD + H2O + NAD+ + Trans5,8Tetradecadienoyl Coenzyme A -> pmet_FAOXTC142TC122m  (mitochondria)
   Genes: ACADVL or HADHA or HADHB

253. Fatty Acid Beta Oxidation Trans (C16:2->C14:2), Mitochondrial (arm) (arm_FAOXTC162TC142m)
   CoA + FAD + H2O + NAD+ + Trans7,10-Hexadecadienoyl Coenzyme A -> pmet_FAOXTC162TC142m  (mitochondria)
   Genes: ACADVL or HADHA or HADHB

254. Fatty Acid Beta Oxidation (C12:2->C10:1), Peroxisomal (arm) (arm_FOAXC122C101x)
   CoA + H2O + NAD+ + 2,6-Dodecadienoyl Coenzyme A -> pmet_FOAXC122C101x  (peroxisome)
   Genes: ACAA1 or EHHADH or HSD17B4

255. Transport of 11-Octadecenoyl Carnitine into the Mitochondrial Matrix (arm) (arm_OCD11COACPT1)
   L-carnitine + 11-Octadecenoyl Coenzyme A -> pmet_OCD11COACPT1  (cytosol)
   Genes: CPT1A or CPT1C or CPT1B

256. Uptake of Vaccenic Acid (arm) (arm_OCT11EFATP)
   ATP [cytosol] + cis-vaccenic acid [extracellular] + CoA [cytosol] -> pmet_OCT11EFATP [cytosol]
   Genes: SLC27A5 or SLC27A6 or SLC27A1 or SLC27A2 or SLC27A3 or SLC27A4

257. Hydrolysis of Fatty Acyl Coenzyme A (14:1) (No1) (TTDCEAcNo1)
   H2O [cytosol] + Tetradecenoyl Coenzyme A (N-C14:1) [cytosol] + 8.41751e-07 prot_Q86TX2 [extracellular] -> (9E)-tetradecenoic acid [cytosol] + CoA [cytosol] + H+ [cytosol]
   Genes: ACOT1

258. Hydrolysis of Trans7, 10-Hexadecadienoylcoa to 7Z, 10Z-Hexadecadienoic Acid (arm) (arm_THEXDDm)
   H2O + Trans7,10-Hexadecadienoyl Coenzyme A -> pmet_THEXDDm  (mitochondria)
   Genes: ACOT7 or ACOT8 or ACOT2 or ACOT13

259. Hydrolysis of 7, 10, 13-Hexadecatrienoylcoa to 7, 10, 13-Hexadecatrienoic Acid (arm) (arm_HEXDTRm)
   H2O + 7,10,13-Hexadecatrienoyl Coenzyme A -> pmet_HEXDTRm  (mitochondria)
   Genes: ACOT7 or ACOT8 or ACOT2 or ACOT13

260. Dehydrogenation of Heptadecanoyl Coa (No1) (HPDECECOAmNo1)
   FAD [mitochondria] + heptadecanoyl-CoA [mitochondria] + 0.000123457 prot_P28330 [extracellular] -> FADH2 [mitochondria] + Trans-Delta-2-Heptadecanoyl Coenzyme A [mitochondria]
   Genes: ACADL

261. Hydrolysis of Heptadecenoyl Coa (arm) (arm_HPDECEm)
   H2O + Trans-Delta-2-Heptadecanoyl Coenzyme A -> pmet_HPDECEm  (mitochondria)
   Genes: ACOT7 or ACOT8 or ACOT2 or ACOT13

262. Hydrolysis of Trans, Cis, Cis-2, 11, 14-Eicosatrienoyl Coenzyme A to Trans, Cis, Cis-2, 11, 14-Eicosatrienoic Acid (arm) (arm_EIC21114TRc)
   H2O + trans,cis,cis-2,11,14-eicosatrienoyl-CoA -> pmet_EIC21114TRc  (cytosol)
   Genes: ACOT7 or ACOT1 or ACOT13 or ACOT11

263. Hydrolysis of 5, 8, 11, 14, 17-Eicosapentenoylcoa to 5, 8, 11, 14, 17-Eicosapentenoic Acid (arm) (arm_5EIPENCm)
   H2O + 5,8,11,14,17-Eicosapentenoyl Coenzyme A -> pmet_5EIPENCm  (mitochondria)
   Genes: ACOT7 or ACOT8 or ACOT2 or ACOT13

264. Carnitine Dimethyl Nonanoyl Transferase, Revsible, Peroxisomal (reversible) (arm) (arm_CSNAT2x_REV)
   CoA + 4,8-dimethylnonanoylcarnitine -> pmet_CSNAT2x_REV  (peroxisome)
   Genes: CROT or CRAT

265. Carnitine O-Palmitoyltransferase (reversible) (arm) (arm_HEXCCPT1_REV)
   CoA + hexacosanoylcarnitine -> pmet_HEXCCPT1_REV  (cytosol)
   Genes: CPT1A or CPT1C or CPT1B

266. Palmitoyl Coenzyme A:L-Carnitine O-Palmitoyltransferase (reversible) (arm) (arm_r0437_REV)
   CoA + L-palmitoylcarnitine -> pmet_r0437_REV  (peroxisome)
   Genes: CPT1A or CPT2

267. Trans-Oct-2-Enoyl Coenzyme A Reductase (reversible) (arm) (arm_r0633_REV)
   (2E)-octenoyl-CoA + H+ + NADPH -> pmet_r0633_REV  (mitochondria)
   Genes: PECR or MECR

268. Trans-Dodec-2-Enoyl Coenzyme A Reductase (reversible) (arm) (arm_r0638_REV)
   (2E)-dodecenoyl-CoA + H+ + NADPH -> pmet_r0638_REV  (mitochondria)
   Genes: PECR or MECR

269. Trans-Tetradec-2-Enoyl Coenzyme A Reductase (reversible) (arm) (arm_r0652_REV)
   (2E)-tetradecenoyl-CoA + H+ + NADPH -> pmet_r0652_REV  (mitochondria)
   Genes: PECR or MECR

270. Trans-Hex-2-Enoyl Coenzyme A Reductase (reversible) (arm) (arm_r0791_REV)
   hexanoyl-CoA + NADP+ -> pmet_r0791_REV  (mitochondria)
   Genes: PECR or MECR

271. RE1516X (reversible) (arm) (arm_RE1516X_REV)
   FADH2 + trans,cis,cis-2,9,12-octadecatrienoyl-CoA -> pmet_RE1516X_REV  (peroxisome)
   Genes: ACOX3 or ACOX1

272. RE1517X (reversible) (arm) (arm_RE1517X_REV)
   FADH2 + trans,cis,cis-2,7,10-hexadecatrienoyl-CoA -> pmet_RE1517X_REV  (peroxisome)
   Genes: ACOX3 or ACOX1

273. RE1518X (reversible) (arm) (arm_RE1518X_REV)
   FADH2 + trans-2-cis,cis-5,8-tetradecatrienoyl-CoA -> pmet_RE1518X_REV  (peroxisome)
   Genes: ACOX3 or ACOX1

274. Dodecenoyl Coenzyme A Isomerase (reversible) (arm) (arm_RE1573X_REV)
   trans,cis-lauro-2,6-dienoyl-CoA -> pmet_RE1573X_REV  (peroxisome)
   Genes: EHHADH or ECI2

275. 3-Hydroxyacyl Coenzyme A Dehydrogenase (reversible) (arm) (arm_RE2910M_REV)
   H+ + NADH + 3-Oxolaur-Cis-5-Enoyl Coenzyme A -> pmet_RE2910M_REV  (mitochondria)
   Genes: HSD17B10 or HADHA or EHHADH or HSD17B4 or HADHB or HADH

276. RE2913X (reversible) (arm) (arm_RE2913X_REV)
   FADH2 + trans,cis-hexadeca-2,9-dienoyl-CoA -> pmet_RE2913X_REV  (peroxisome)
   Genes: ACOX3 or ACOX1

277. RE2914X (reversible) (arm) (arm_RE2914X_REV)
   FADH2 + trans,cis-myristo-2,7-dienoyl-CoA -> pmet_RE2914X_REV  (peroxisome)
   Genes: ACOX3 or ACOX1

278. RE2915M (reversible) (arm) (arm_RE2915M_REV)
   (5Z)-dodecenoyl-CoA + FAD -> pmet_RE2915M_REV  (mitochondria)
   Genes: ACADL or ACADM or ACOX1 or ACADSB

279. Enoyl Coenzyme A Hydratase (reversible) (arm) (arm_RE2921M_REV)
   3(S)-3-Hydroxydodecen-(5Z)-Oyl Coenzyme A -> pmet_RE2921M_REV  (mitochondria)
   Genes: HADHA or EHHADH or ECHS1 or HADHB

280. Dodecenoyl Coenzyme A Isomerase (reversible) (arm) (arm_RE3002X_REV)
   trans-3-cis-8,11,14-eicosatetraenoyl-CoA -> pmet_RE3002X_REV  (peroxisome)
   Genes: EHHADH or ECI2

281. Enoyl Coenzyme A Hydratase (reversible) (arm) (arm_RE3004M_REV)
   (3S)-3-Hydroxy-Cis-8-Tetradecenoyl Coenzyme A -> pmet_RE3004M_REV  (mitochondria)
   Genes: HADHA or EHHADH or ECHS1 or HADHB

282. 3-Hydroxyacyl Coenzyme A Dehydrogenase (reversible) (arm) (arm_RE3005M_REV)
   H+ + NADH + 3-Oxo-Cis-8-Tetradecenoyl Coenzyme A -> pmet_RE3005M_REV  (mitochondria)
   Genes: HSD17B10 or EHHADH or HSD17B4 or HADH

283. Long-Chain-Fatty-Acid- Coenzyme A Ligase (reversible) (arm) (arm_RE3114R_REV)
   AMP + linolenoyl-CoA + PPi -> pmet_RE3114R_REV  (endoplasmic reticulum)
   Genes: ACSL4 or ACSL3 or SLC27A2 or ACSL1 or ACSL6 or ACSL5

284. Long-Chain-Fatty-Acid- Coenzyme A Ligase (reversible) (arm) (arm_RE3132R_REV)
   (5Z,8Z,11Z,14Z,17Z)-eicosapentaenoyl-CoA + AMP + PPi -> pmet_RE3132R_REV  (endoplasmic reticulum)
   Genes: ACSL4 or ACSL3 or SLC27A2 or ACSL1 or ACSL6 or ACSL5

285. Enoyl Coenzyme A Hydratase (reversible) (arm) (arm_RE3398M_REV)
   3(S),8(S)-dihydroxy-(6E,10Z)-hexadecadienoate -> pmet_RE3398M_REV  (mitochondria)
   Genes: HADHA or EHHADH or ECHS1 or HADHB

286. Production of Decanoylcarnitine (reversible) (arm) (arm_C100CPT1_REV)
   CoA + Decanoyl Carnitine -> pmet_C100CPT1_REV  (cytosol)
   Genes: CPT1A or CPT1C or CPT1B

287. Production of Decenoylcarnitine (reversible) (arm) (arm_C101CPT1_REV)
   CoA + Decenoyl Carnitine -> pmet_C101CPT1_REV  (cytosol)
   Genes: CPT1A or CPT1C or CPT1B

288. Production of Decadienoylcarnitine (reversible) (arm) (arm_C102CPT1_REV)
   CoA + Decadienoyl Carnitine -> pmet_C102CPT1_REV  (cytosol)
   Genes: CPT1A or CPT1C or CPT1B

289. Production of 3-Ohdecanoylcarnitinec (reversible) (arm) (arm_C10OHc_REV)
   CoA + 3-Hydroxydecanoylcarnitine -> pmet_C10OHc_REV  (cytosol)
   Genes: CPT1A or CPT1C or CPT1B

290. Production of Dodecanoylcarnitine (reversible) (arm) (arm_C120CPT1_REV)
   CoA + Lauroyl Carnitine -> pmet_C120CPT1_REV  (cytosol)
   Genes: CPT1A or CPT1C or CPT1B

291. Production of Dodecenoylcarnitine (reversible) (arm) (arm_C121CPT1_REV)
   CoA + Dodecenoyl Carnitine -> pmet_C121CPT1_REV  (cytosol)
   Genes: CPT1A or CPT1C or CPT1B

292. Production of 3-Ohdodecanoylcarnitinec (reversible) (arm) (arm_C12OHc_REV)
   CoA + 3-Hydroxydodecanoylcarnitine -> pmet_C12OHc_REV  (cytosol)
   Genes: CPT1A or CPT1C or CPT1B

293. Production of Tetradecenoylcarnitine (reversible) (arm) (arm_C141CPT1_REV)
   CoA + Tetradecenoyl Carnitine -> pmet_C141CPT1_REV  (cytosol)
   Genes: CPT1A or CPT1C or CPT1B

294. Production of 3-Hydroxytetradecenoyl Carnitine (reversible) (arm) (arm_C141OHc_REV)
   CoA + 3-Hydroxy Tetradecenoyl-7-Carnitine -> pmet_C141OHc_REV  (cytosol)
   Genes: CPT1A or CPT1C or CPT1B

295. Production of Tetradecadienoylcarnitine (reversible) (arm) (arm_C142CPT1_REV)
   CoA + Tetradecadienoyl Carnitine -> pmet_C142CPT1_REV  (cytosol)
   Genes: CPT1A or CPT1C or CPT1B

296. Production of 3-Hydroxytetradeca Dienoyl Carnitine (reversible) (arm) (arm_C142OHc_REV)
   CoA + 3-Hydroxy Trans5,8Tetradecadienoyl Carnitine -> pmet_C142OHc_REV  (cytosol)
   Genes: CPT1A or CPT1C or CPT1B

297. Production of 3-Hydroxytetradecanoylcarnitine (reversible) (arm) (arm_C14OHc_REV)
   CoA + 3-Hydroxy-Tetradecanoyl Carnitine -> pmet_C14OHc_REV  (cytosol)
   Genes: CPT1A or CPT1C or CPT1B

298. Production of 3-Hydroxyhexadecenoylcarnitine (reversible) (arm) (arm_C161OHc_REV)
   CoA + 3-Hydroxyhexadecenoylcarnitine -> pmet_C161OHc_REV  (cytosol)
   Genes: CPT1A or CPT1C or CPT1B

299. Production of 3-Hydroxy Hexadecadienoyl Carnitine (reversible) (arm) (arm_C162OHc_REV)
   CoA + 3-Hydroxy Trans7,10-Hexadecadienoyl Carnitine -> pmet_C162OHc_REV  (cytosol)
   Genes: CPT1A or CPT1C or CPT1B

300. Production of Hexadecanedioylcarnitine (reversible) (arm) (arm_C16DCc_REV)
   CoA + Hexadecanedioic Acid Mono-L-Carnitine Ester -> pmet_C16DCc_REV  (cytosol)
   Genes: CPT1A or CPT1C or CPT1B

301. Production of 3-Hydroxyhexadecanoylcarnitinec (reversible) (arm) (arm_C16OHc_REV)
   CoA + 3-Hydroxyhexadecanoylcarnitine -> pmet_C16OHc_REV  (cytosol)
   Genes: CPT1A or CPT1C or CPT1B

302. Production of 3-Hydroxyoctadecenoylcarnitinec (reversible) (arm) (arm_C181OHc_REV)
   CoA + 3-Hydroxy-Octadecenoyl Carnitine -> pmet_C181OHc_REV  (cytosol)
   Genes: CPT1A or CPT1C or CPT1B

303. Production of 3-Hydroxyoctadecadienoylcarnitine (reversible) (arm) (arm_C182OHc_REV)
   CoA + 3-Hydroxyoctadecadienoylcarnitine -> pmet_C182OHc_REV  (cytosol)
   Genes: CPT1A or CPT1C or CPT1B

304. Production of 3-Hydroxyoctadecanoylcarnitine (reversible) (arm) (arm_C18OHc_REV)
   CoA + 3-Hydroxyoctadecanoyl Carnitine -> pmet_C18OHc_REV  (cytosol)
   Genes: CPT1A or CPT1C or CPT1B

305. Production of 3-Hydroxybytyryl Carnitinec (reversible) (arm) (arm_C4OHc_REV)
   CoA + 3-Hydroxy Butyryl Carnitine -> pmet_C4OHc_REV  (cytosol)
   Genes: CPT1A or CPT1C or CPT1B

306. Production of Isovalerylcarnitine (reversible) (arm) (arm_C50CPT1_REV)
   CoA + Isovaleryl Carnitine -> pmet_C50CPT1_REV  (cytosol)
   Genes: CPT1A or CPT1C or CPT1B

307. Production of Tiglylcarnitine (reversible) (arm) (arm_C51CPT1_REV)
   CoA + Tiglyl Carnitine -> pmet_C51CPT1_REV  (cytosol)
   Genes: CPT1A or CPT1C or CPT1B

308. Production of Hexanoylcarnitine (reversible) (arm) (arm_C60CPT1_REV)
   CoA + Hexanoyl Carnitine -> pmet_C60CPT1_REV  (cytosol)
   Genes: CPT1A or CPT1C or CPT1B

309. Production of Octanoylcarnitine (reversible) (arm) (arm_C80CPT1_REV)
   CoA + L-octanoylcarnitine -> pmet_C80CPT1_REV  (cytosol)
   Genes: CPT1A or CPT1C or CPT1B

310. Production of Ocetenoylcarnitine (reversible) (arm) (arm_C81CPT1_REV)
   CoA + Octenoyl Carnitine -> pmet_C81CPT1_REV  (cytosol)
   Genes: CPT1A or CPT1C or CPT1B

311. Malonylcoa->Malonylcarnitine (reversible) (arm) (arm_FAOXC3DC_REV)
   CoA + Malonyl Carnitine -> pmet_FAOXC3DC_REV  (cytosol)
   Genes: CPT1A or CPT1C or CPT1B

312. Production of Glutaryl Carnitine (reversible) (arm) (arm_FAOXC5C5DCc_REV)
   CoA + Glutaryl Carnitine -> pmet_FAOXC5C5DCc_REV  (cytosol)
   Genes: CPT1A or CPT1C or CPT1B

313. (3-Hydroxyisovalerylcoa->3-Hydroxyisovalerylcarnitine) (reversible) (arm) (arm_FAOXC5OHc_REV)
   CoA + 3-Hydroxy-Isovaleryl Carnitine -> pmet_FAOXC5OHc_REV  (cytosol)
   Genes: CPT1A or CPT1C or CPT1B

314. Transport into the Mitochondria (Carnitine) (ADRNCRNt)
   ocosatetraenoylcarnitine [cytosol] -> ocosatetraenoylcarnitine [mitochondria]
   Genes: SLC25A20

315. Transport into the Mitochondria (Carnitine) (reversible) (ADRNCRNt_REV)
   ocosatetraenoylcarnitine [mitochondria] -> ocosatetraenoylcarnitine [cytosol]
   Genes: SLC25A20

316. Carnitine Transferase (No1) (ADRNCPT2No1)
   CoA [mitochondria] + ocosatetraenoylcarnitine [mitochondria] + 0.00574384 prot_P23786 [extracellular] -> (7Z,10Z,13Z,16Z)-docosatetraenoyl-CoA [mitochondria] + L-carnitine [mitochondria]
   Genes: CPT2

317. Beta Oxidation of Long Chain Fatty Acid (arm) (arm_FAOXC2242046m)
   (7Z,10Z,13Z,16Z)-docosatetraenoyl-CoA + CoA + FAD + H2O + NAD+ -> pmet_FAOXC2242046m  (mitochondria)
   Genes: ACADM or ACADS

318. Carnitine Transferase (reversible) (No1) (ADRNCPT2_REVNo1)
   (7Z,10Z,13Z,16Z)-docosatetraenoyl-CoA [mitochondria] + L-carnitine [mitochondria] + 0.00574384 prot_P23786 [extracellular] -> CoA [mitochondria] + ocosatetraenoylcarnitine [mitochondria]
   Genes: CPT2

319. Palmitoyl Coenzyme A:L-Carnitine O-Palmitoyltransferase (arm) (arm_r0446)
   L-carnitine + palmitoleoyl-CoA -> pmet_r0446  (mitochondria)
   Genes: CPT1A or CPT2

320. C161 Transport into the Mitochondria (reversible) (No1) (C161CPT22_REVNo1)
   (2E)-hexadecenoyl-CoA [mitochondria] + L-carnitine [mitochondria] + 0.00574384 prot_P23786 [extracellular] -> CoA [mitochondria] + hexadecenoylcarnitine(9) [mitochondria]
   Genes: CPT2

321. C161 Transport into the Mitochondria (reversible) (C161CRN2t_REV), EC 2.3.1.21
   hexadecenoylcarnitine(9) [mitochondria] -> hexadecenoylcarnitine(9) [cytosol]
   Genes: SLC25A20

322. C161 Transport into the Mitochondria (C161CRN2t), EC 2.3.1.21
   hexadecenoylcarnitine(9) [cytosol] -> hexadecenoylcarnitine(9) [mitochondria]
   Genes: SLC25A20

323. C161 Transport into the Mitochondria (No1) (C161CPT22No1)
   CoA [mitochondria] + hexadecenoylcarnitine(9) [mitochondria] + 0.00574384 prot_P23786 [extracellular] -> (2E)-hexadecenoyl-CoA [mitochondria] + L-carnitine [mitochondria]
   Genes: CPT2

324. Beta Oxidation Fatty Acid (arm) (arm_FAOXC161802m)
   (2E)-hexadecenoyl-CoA + 4 CoA + 3 FAD + 4 H2O + 4 NAD+ -> pmet_FAOXC161802m  (mitochondria)
   Genes: ACADM or ACADS

325. Trans-Hexadec-2-Enoyl Coenzyme A Reductase (reversible) (arm) (arm_r0309_REV)
   (2E)-hexadecenoyl-CoA + H+ + NADPH -> pmet_r0309_REV  (mitochondria)
   Genes: PECR or MECR

326. Transport of Octadecenoyl Coenzyme A into Mitochondrial Matrix (reversible) (No1) (C181CPT2_REVNo1)
   L-carnitine [mitochondria] + oleoyl-CoA [mitochondria] + 0.00574384 prot_P23786 [extracellular] -> CoA [mitochondria] + octadecenoylcarnitine(5) [mitochondria]
   Genes: CPT2

327. C181 Transport into the Mitochondria (reversible) (C181CRNt_REV), EC 2.3.1.21
   octadecenoylcarnitine(5) [mitochondria] -> octadecenoylcarnitine(5) [cytosol]
   Genes: SLC25A20

328. C181 Transport into the Mitochondria (C181CRNt), EC 2.3.1.21
   octadecenoylcarnitine(5) [cytosol] -> octadecenoylcarnitine(5) [mitochondria]
   Genes: SLC25A20

329. Transport of Octadecenoyl Coenzyme A into Mitochondrial Matrix (No1) (C181CPT2No1)
   CoA [mitochondria] + octadecenoylcarnitine(5) [mitochondria] + 0.00574384 prot_P23786 [extracellular] -> L-carnitine [mitochondria] + oleoyl-CoA [mitochondria]
   Genes: CPT2

330. Carnitine Transferase (reversible) (No1) (ELAIDCPT2_REVNo1)
   (2E)-octadecenoyl-CoA [mitochondria] + L-carnitine [mitochondria] + 0.00574384 prot_P23786 [extracellular] -> (9E)-octadecenoylcarnitine [mitochondria] + CoA [mitochondria]
   Genes: CPT2

331. Transport of (9E)-Octadecenoylcarnitine, Mitochondrial (reversible) (ELAIDCRNt_REV), EC 2.3.1.21
   (9E)-octadecenoylcarnitine [mitochondria] -> (9E)-octadecenoylcarnitine [cytosol]
   Genes: SLC25A20

332. Transport of (9E)-Octadecenoylcarnitine, Mitochondrial (ELAIDCRNt), EC 2.3.1.21
   (9E)-octadecenoylcarnitine [cytosol] -> (9E)-octadecenoylcarnitine [mitochondria]
   Genes: SLC25A20

333. Carnitine Transferase (No1) (ELAIDCPT2No1)
   (9E)-octadecenoylcarnitine [mitochondria] + CoA [mitochondria] + 0.00574384 prot_P23786 [extracellular] -> (2E)-octadecenoyl-CoA [mitochondria] + L-carnitine [mitochondria]
   Genes: CPT2

334. Beta Oxidation Fatty Acid (arm) (arm_FAOXC1811601m)
   (2E)-octadecenoyl-CoA + 5 CoA + 4 FAD + 5 H2O + 5 NAD+ -> pmet_FAOXC1811601m  (mitochondria)
   Genes: ACADM or ACADS

335. Carnitine Transferase (reversible) (No1) (LNELDCCPT2_REVNo1)
   (6Z,9Z)-octadecadienoyl-CoA [mitochondria] + L-carnitine [mitochondria] + 0.00574384 prot_P23786 [extracellular] -> (6Z,9Z)-octadecadienoylcarnitine [mitochondria] + CoA [mitochondria]
   Genes: CPT2

336. Transport into the Mitochondria (Carnitine) (reversible) (LNELDCCRNt_REV), EC 4.4.1.5
   (6Z,9Z)-octadecadienoylcarnitine [mitochondria] -> (6Z,9Z)-octadecadienoylcarnitine [cytosol]
   Genes: SLC25A20

337. Transport into the Mitochondria (Carnitine) (LNELDCCRNt), EC 4.4.1.5
   (6Z,9Z)-octadecadienoylcarnitine [cytosol] -> (6Z,9Z)-octadecadienoylcarnitine [mitochondria]
   Genes: SLC25A20